Path2Models BMID000000141296: Chloroalkane and chloroalkene degradation
Organism: Pyrococcus abyssi (strain GE5 / Orsay)
1 reaction and 1 gene.
The model assigns no subsystems; reactions are grouped by the KEGG pathway of their KEGG reaction, so a group may be only a fragment of its pathway. Arrows are two-way because the pipeline did not curate directions.

1. Chloroacetic acid halidohydrolase, EC 3.8.1.10, 3.8.1.2, 3.8.1.3, 3.8.1.9
   H(+) + glycolate + Cl(-) <-> chloroacetate + H2O  (intracellular)
   Genes: PAB1316